One subsystem of Path2Models BMID000000141247, a genome-scale metabolic model of Cupriavidus necator (strain ATCC 17699 / H16 / DSM 428 / Stanier 337): 5 reactions and 2 genes.
The model assigns no subsystems; reactions are grouped by the KEGG pathway of their KEGG reaction, so a group may be only a fragment of its pathway. Arrows are two-way because the pipeline did not curate directions.

reaction | equation | compartment | EC | gene rule | PMID
2-trans,6-trans-farnesol:NADP+ 1-oxidoreductase | H(+) + (2E,6E)-farnesal + NADPH <-> (2E,6E)-farnesol + NADP(+) | intracellular | 1.1.1.216 | - | -
presqualene-diphosphate diphosphate-lyase (reducing, squalene-forming) | H(+) + presqualene diphosphate + NADPH <-> diphosphate(3-) + squalene + NADP(+) | intracellular | 1.3.1.-, 1.3.1.96, 2.5.1.21 | MetaCyc_GJUJ_3919_MONOMER | -
farnesyl-diphosphate:farnesyl-diphosphate farnesyltransferase | 2 Farnesyl diphosphate <-> diphosphate(3-) + presqualene diphosphate | intracellular | 2.5.1.-, 2.5.1.103, 2.5.1.21, 2.5.1.96 | MetaCyc_GJUJ_3919_MONOMER | -
squalene mutase (cyclizing) | squalene <-> hop-22(29)-ene | intracellular | 5.4.99.17 | H16_B2207 | -
squalene mutase (cyclizing) | H2O + squalene <-> hopan-22-ol | intracellular | 4.2.1.129, 5.4.99.17 | H16_B2207 | -

Genes: H16_B2207, MetaCyc_GJUJ_3919_MONOMER

Subsystem: Sesquiterpenoid and triterpenoid biosynthesis